AGORA2 Escherichia coli 8 0586: Purine synthesis
Organism: Escherichia coli 8 0586
13 reactions and 13 genes.

reaction | equation | compartment | EC | gene rule | PMID
adenylsuccinate lyase | N6-(1,2-Dicarboxyethyl)-AMP <-> AMP + Fumarate | cytosol | 4.3.2.2 | (BD70_RS09365 or WP_000423729.1) or (BD70_RS09365 or WP_000423729.1) | -
adenylosuccinate lyase | (S)-2-[5-Amino-1-(5-phospho-D-ribosyl)imidazole-4-carboxamido]succinate <-> 5-Amino-1-(5-Phospho-D-ribosyl)imidazole-4-carboxamide + Fumarate | cytosol | 4.3.2.2 | (WP_000423729.1 or BD70_RS09365) or (WP_000423729.1 or BD70_RS09365) | -
Phosphoribosylaminoimidazolecarboxamide Formyltransferase | 10-Formyltetrahydrofolate + 5-Amino-1-(5-Phospho-D-ribosyl)imidazole-4-carboxamide <-> 5-Formamido-1-(5-phospho-D-ribosyl)imidazole-4-carboxamide + 5,6,7,8-Tetrahydrofolate | cytosol | 2.1.2.3 | 1005461.3.5146_12.peg | -
IMP Cyclohydrolase | Water + IMP <-> 5-Formamido-1-(5-phospho-D-ribosyl)imidazole-4-carboxamide | cytosol | 2.1.2.3, 3.5.4.10 | 1005461.3.5146_12.peg | -
Glutamine Phosphoribosyldiphosphate Amidotransferase | L-glutamine + Water + 5-Phospho-alpha-D-ribose 1-diphosphate -> L-glutamate + Diphosphate + 5-Phospho-beta-D-ribosylamine | cytosol | 2.4.2.14 | 1005461.3.3278.peg | -
phosphoribosylglycinamide synthetase | ATP + Glycine + 5-Phospho-beta-D-ribosylamine -> ADP + N1-(5-Phospho-D-ribosyl)glycinamide + proton + hydrogenphosphate | cytosol | 6.3.4.13 | 1005461.3.5145.peg | -
phosphoribosylglycinamide formyltransferase, irreversible | 10-Formyltetrahydrofolate + N1-(5-Phospho-D-ribosyl)glycinamide -> N2-Formyl-N1-(5-phospho-D-ribosyl)glycinamide + proton + 5,6,7,8-Tetrahydrofolate | cytosol | 2.1.2.2 | 1005461.3.3507_3.peg | -
Phosphoribosylformylglycinamidine Synthase | ATP + N2-Formyl-N1-(5-phospho-D-ribosyl)glycinamide + L-glutamine + Water -> ADP + 2-(Formamido)-N1-(5-phospho-D-ribosyl)acetamidine + L-glutamate + proton + hydrogenphosphate | cytosol | 6.3.5.3 | 1005461.3.3574_5_6.peg or 1005461.3.3574_5_6.peg | -
phosphoribosylaminoimidazole synthase | ATP + 2-(Formamido)-N1-(5-phospho-D-ribosyl)acetamidine -> ADP + 5-amino-1-(5-phospho-D-ribosyl)imidazole + 2 proton + hydrogenphosphate | cytosol | 6.3.3.1 | 1005461.3.3506_8.peg | -
Phosphoribosylaminoimidazole carboxylase | 5-amino-1-(5-phospho-D-ribosyl)imidazole + ATP + Bicarbonate -> 5-amino-1-(5-phospho-D-ribosyl)imidazole-4-carboxylate + ADP + proton + hydrogenphosphate | cytosol | 4.1.1.21 | 1005461.3.848_15.peg | -
phosphoribosylaminoimidazolesuccinocarboxamide synthase | 5-amino-1-(5-phospho-D-ribosyl)imidazole-4-carboxylate + L-aspartate + ATP -> (S)-2-[5-Amino-1-(5-phospho-D-ribosyl)imidazole-4-carboxamido]succinate + ADP + proton + hydrogenphosphate | cytosol | 6.3.2.6 | 1005461.3.3482_10.peg | -
GAR transformylase-T | ATP + Formate + N1-(5-Phospho-D-ribosyl)glycinamide -> ADP + N2-Formyl-N1-(5-phospho-D-ribosyl)glycinamide + proton + hydrogenphosphate | cytosol | 2.1.2.- | BD70_RS14170 or WP_000173471.1 | -
Insosine Kinase | ATP + Inosine -> ADP + proton + IMP | cytosol | 2.7.1.73 | BD70_RS04160 | -

Genes: BD70_RS09365, WP_000423729.1, 1005461.3.5146_12.peg, 1005461.3.848_15.peg, 1005461.3.3507_3.peg, BD70_RS14170, WP_000173471.1, 1005461.3.3278.peg, BD70_RS04160, 1005461.3.5145.peg, 1005461.3.3506_8.peg, 1005461.3.3482_10.peg, 1005461.3.3574_5_6.peg